Alanine and Aspartate Metabolism in an organism or community that the file does not name
Subsystem of NT5008 (franciscozorrilla/melanie_screen_GEMs), a genome-scale metabolic model of an organism or community that the file does not name. It holds 7 reactions and 10 genes.
The model file names no subsystems; reactions are grouped by the subsystem or pathway that their identifiers have in BiGG, VMH, KEGG or MetaCyc, so a group may be only a fragment of its pathway.

1. Alanine racemase (ALAR), EC 5.1.1.1
   L-Alanine ⇌ D-Alanine  (cytosol)
   Genes: NZ_AAXG02000045_1_21 or NZ_AAXG02000045_1_44

2. L-alanine transaminase (ALATA_L), EC 2.6.1.2
   2-Oxoglutarate + L-Alanine ⇌ L-Glutamate + Pyruvate  (cytosol)
   Genes: NZ_AAXG02000032_1_278

3. Aspartate transaminase (ASPTA), EC 2.6.1.1
   2-Oxoglutarate + L-Aspartate ⇌ L-Glutamate + Oxaloacetate  (cytosol)
   Genes: NZ_AAXG02000012_1_109 or NZ_AAXG02000032_1_225 or NZ_AAXG02000055_1_25

4. Aspartate semialdehyde dehydrogenase  irreversible (ASADi), EC 1.2.1.11
   4-Phospho-L-aspartate + H+ + Nicotinamide adenine dinucleotide phosphate - reduced → L-Aspartate 4-semialdehyde + Nicotinamide adenine dinucleotide phosphate + Phosphate  (cytosol)
   Genes: NZ_AAXG02000012_1_177

5. L-asparaginase (ASNN), EC 3.5.1.38
   L-Asparagine + H2O → L-Aspartate + Ammonium  (cytosol)
   Genes: NZ_AAXG02000001_1_128

6. Asparagine synthetase (ASNS2), EC 6.3.1.1
   L-Aspartate + ATP + Ammonium → AMP + L-Asparagine + H+ + Diphosphate  (cytosol)
   Genes: NZ_AAXG02000001_1_34

7. L-aspartate oxidase (ASPO1), EC 1.4.3.2
   L-Aspartate + H2O + O2 → Hydrogen peroxide + Ammonium + Oxaloacetate  (cytosol)
   Genes: NZ_AAXG02000047_1_175

Genes: NZ_AAXG02000045_1_21, NZ_AAXG02000045_1_44, NZ_AAXG02000032_1_278, NZ_AAXG02000012_1_177, NZ_AAXG02000001_1_128, NZ_AAXG02000001_1_34, NZ_AAXG02000047_1_175, NZ_AAXG02000012_1_109, NZ_AAXG02000032_1_225, NZ_AAXG02000055_1_25